One subsystem of Path2Models BMID000000142636, a genome-scale metabolic model of Corynebacterium pseudotuberculosis 258: 1 reaction and 1 gene.
The model assigns no subsystems; reactions are grouped by the KEGG pathway of their KEGG reaction, so a group may be only a fragment of its pathway. Arrows are two-way because the pipeline did not curate directions.

reaction | equation | compartment | EC | gene rule | PMID
3-hydroxy-5-methylhex-4-enoyl-CoA hydro-lyase | H2O + (2E)-5-methylhexa-2,4-dienoyl-CoA <=> 3-hydroxy-5-methylhex-4-enoyl-CoA | intracellular | 4.2.1.-, 4.2.1.17 | Cp258_0616 | -

Subsystem: Geraniol degradation